Gut microbiome atlas model msp_0031: Benzoate degradation
Organism: Bacteroides stercoris (metagenomic species pangenome msp_0031)
8 reactions.
The model file names no subsystems; reactions are grouped by the subsystem or pathway that their identifiers have in BiGG, VMH, KEGG or MetaCyc, so a group may be only a fragment of its pathway.

1. 4-Hydroxy-4-carboxymethyl-2-oxoglutarate pyruvate-lyase (rxn00255), EC 4.1.3.17
   4-Carboxy-4-hydroxy-2-oxoadipate -> Pyruvate + Oxaloacetate  (cytosol)

2. 4-Hydroxy-4-methyl-2-oxoglutarate pyruvate-lyase (rxn00004), EC 4.1.3.17
   2 Pyruvate -> Parapyruvate  (cytosol)

3. (S)-3-Hydroxybutanoyl-CoA:NADP+ oxidoreductase (rxn01452), EC 1.1.1.157
   NADPH + H+ + Acetoacetyl-CoA -> NADP + (S)-3-Hydroxybutyryl-CoA  (cytosol)

4. 4-Carboxymuconolactone carboxy-lyase (rxn02483), EC 4.1.1.44
   H+ + 4-Carboxymuconolactone <-> CO2 + 3-oxoadipate-enol-lactone  (cytosol)

5. 2-Hydroxy-2-hydropyrone-4,6-dicarboxylate:NAD+ 6-oxidoreductase (rxn02981), EC 1.2.1.45
   NAD + 2-Hydroxy-2-hydropyrone-4,6-dicarboxylate -> NADH + H+ + 2-Pyrone-4,6-dicarboxylate  (cytosol)

6. 2-Hydroxy-2-hydropyrone-4,6-dicarboxylate:NADP+ 6-oxidoreductase (rxn02982), EC 1.2.1.45
   NADP + 2-Hydroxy-2-hydropyrone-4,6-dicarboxylate <-> NADPH + H+ + 2-Pyrone-4,6-dicarboxylate  (cytosol)

7. 2-Hydroxy-4-oxobutane-1,2,4-tricarboxylate 2,3-hydro-lyase (rxn03089), EC 4.2.1.83
   4-Carboxy-4-hydroxy-2-oxoadipate <-> H2O + 4-Oxalomesaconate  (cytosol)

8. 2-Hydroxy-2-hydropyrone-4,6-dicarboxylate lyase (decyclizing) (rxn03097), EC 5.5.1.1
   2-Hydroxy-2-hydropyrone-4,6-dicarboxylate <-> 4-Carboxy-2-hydroxymuconate semialdehyde  (cytosol)